One subsystem of SRR9220387.asm1 (Gibbons-Lab/2021_microbiome_course_data), a genome-scale metabolic model of an organism or community that the file does not name: 19 reactions and 11 genes.
The model file names no subsystems; reactions are grouped by the subsystem or pathway that their identifiers have in BiGG, VMH, KEGG or MetaCyc, so a group may be only a fragment of its pathway.

1. Ampicilin  transport out via proton antiport TtgABC system  cytoplasmexternal
   Ampicillin [cytosol] + H+ [periplasm] -> Ampicillin [extracellular space] + H+ [cytosol]
   Genes: (k141_152_219 and k141_152_220 and k141_152_221) or (k141_96_49 and k141_97_73 and k141_97_74)

2. Ampicilin  transport out via proton antiport TtgABC system  periplasmexternal
   Ampicillin [periplasm] + H+ [periplasm] -> Ampicillin [extracellular space] + H+ [cytosol]
   Genes: (k141_152_219 and k141_152_220 and k141_152_221) or (k141_96_49 and k141_97_73 and k141_97_74)

3. Chloramphenicol extrusion
   Chloramphenicol [cytosol] + H+ [periplasm] -> Chloramphenicol [extracellular space] + H+ [cytosol]
   Genes: (k141_152_219 and k141_152_220 and k141_152_221) or (k141_96_49 and k141_97_73 and k141_97_74)

4. Chloramphenicol extrusion via ABC system
   ATP [cytosol] + Chloramphenicol [cytosol] + H2O [cytosol] -> ADP [cytosol] + Chloramphenicol [extracellular space] + H+ [cytosol] + Phosphate [cytosol]
   Genes: k141_44_14

5. Formaldehyde extrusion pump
   Formaldehyde [cytosol] + H+ [periplasm] -> Formaldehyde [extracellular space] + H+ [cytosol]
   Genes: k141_152_284 and k141_78_6

6. Formaldehyde extrusion  pp
   Formaldehyde [cytosol] + H+ [periplasm] -> Formaldehyde [periplasm] + H+ [cytosol]
   Genes: k141_26_92

7. Indole 3 acetic acid export  periplasm
   H+ [periplasm] + Indole 3 acetate [cytosol] -> H+ [cytosol] + Indole 3 acetate [periplasm]

8. Indole transport out via proton antiport  cytosolexternal
   H+ [periplasm] + Indole [cytosol] -> H+ [cytosol] + Indole [extracellular space]
   Genes: (k141_152_219 and k141_152_220 and k141_152_221) or (k141_96_49 and k141_97_73 and k141_97_74)

9. Indole transport out via proton antiport  periplasmexternal
   H+ [periplasm] + Indole [periplasm] -> H+ [cytosol] + Indole [extracellular space]
   Genes: (k141_152_219 and k141_152_220 and k141_152_221) or (k141_96_49 and k141_97_73 and k141_97_74)

10. M xylene  transport out via proton antiport  cytosolexternal
   H+ [periplasm] + M-Xylene [cytosol] -> H+ [cytosol] + M-Xylene [extracellular space]
   Genes: (k141_152_219 and k141_152_220 and k141_152_221) or (k141_96_49 and k141_97_73 and k141_97_74)

11. M xylene transport out via proton antiport  periplasmexternal
   H+ [periplasm] + M-Xylene [periplasm] -> H+ [cytosol] + M-Xylene [extracellular space]
   Genes: (k141_152_219 and k141_152_220 and k141_152_221) or (k141_96_49 and k141_97_73 and k141_97_74)

12. Phenylethanol extrusiont via ABC system
   ATP [cytosol] + H2O [cytosol] + Phenylethyl alcohol [cytosol] -> ADP [cytosol] + H+ [cytosol] + Phenylethyl alcohol [extracellular space] + Phosphate [cytosol]
   Genes: k141_44_14

13. P xylene  transport out via proton antiport  cytosolexternal
   H+ [periplasm] + P-methyltoluene [cytosol] -> H+ [cytosol] + P-methyltoluene [extracellular space]
   Genes: (k141_152_219 and k141_152_220 and k141_152_221) or (k141_96_49 and k141_97_73 and k141_97_74)

14. P xylene transport out via proton antiport  periplasmexternal
   H+ [periplasm] + P-methyltoluene [periplasm] -> H+ [cytosol] + P-methyltoluene [extracellular space]
   Genes: (k141_152_219 and k141_152_220 and k141_152_221) or (k141_96_49 and k141_97_73 and k141_97_74)

15. Toluene  transport out via proton antiport  cytosolexternal
   H+ [periplasm] + Toluene [cytosol] -> H+ [cytosol] + Toluene [extracellular space]
   Genes: (k141_152_219 and k141_152_220 and k141_152_221) or (k141_96_49 and k141_97_73 and k141_97_74)

16. Toluene  transport out via proton antiport  cytosolperiplasm
   H+ [periplasm] + Toluene [cytosol] -> H+ [cytosol] + Toluene [periplasm]
   Genes: k141_96_48

17. Toluene transport out via proton antiport  periplasmexternal
   H+ [periplasm] + Toluene [periplasm] -> H+ [cytosol] + Toluene [extracellular space]
   Genes: (k141_152_219 and k141_152_220 and k141_152_221) or (k141_96_49 and k141_97_73 and k141_97_74)

18. Tetracycline transport via TtgABC  system
   H+ [periplasm] + Tetracycline [cytosol] -> H+ [cytosol] + Tetracycline [extracellular space]
   Genes: (k141_152_219 and k141_152_220 and k141_152_221) or (k141_96_49 and k141_97_73 and k141_97_74)

19. Tetracycline Efflux  MSF
   H+ [periplasm] + Tetracycline [cytosol] -> H+ [cytosol] + Tetracycline [periplasm]
   Genes: k141_96_48

Genes: k141_152_219, k141_152_220, k141_152_221, k141_96_49, k141_97_73, k141_97_74, k141_44_14, k141_152_284, k141_78_6, k141_26_92, k141_96_48

Subsystem: Transport, solvent extrusion